# beta-Lactam resistance - Campylobacter jejuni subsp. jejuni 81116
KEGG pathway cju01501
Organism: Campylobacter jejuni subsp. jejuni 81116 (Prokaryotes > Bacteria > Campylobacterota > Campylobacter)
The steps and any description are KEGG's general ones. This genome's genes are matched to them by orthology.
Class: Human Diseases > Drug resistance: antimicrobial

Interactions and regulation (reference wiring, genes placed by orthology)
* C8J_0276 [blaOXA-61] inhibits beta-Lactam antibiotics.
* beta-Lactam antibiotics inhibits pbpA, pbpC, pbpB and the complex of cmeB + cmeA + cmeC/C8J_0968 [tolC].

Genes
* cmeA (C8J_0343): RND efflux system, membrane fusion protein CmeA [K03585]
* cmeB (C8J_0342): RND efflux system, inner membrane transporter CmeB [K18138]
* cmeC (C8J_0341): RND efflux system, outer membrane lipoprotein CmeC [K18139]
* C8J_0968: putative outer membrane component of efflux system [K12340]
* pbpA (C8J_0472): penicillin-binding protein 1A [K05366; EC 2.4.99.28, 3.4.16.4]
* pbpC (C8J_0611): penicillin-binding protein 2 [K05515; EC 3.4.16.4]
* pbpB (C8J_0486): putative penicillin-binding protein [K03587; EC 3.4.16.4]
* C8J_0276: putative periplasmic beta-lactamase [K19210; EC 3.5.2.6]
